lane122s000602_bin.1.o (franciscozorrilla/soil_auxo): Vitamins and Cofactor Biosynthesis
Organism: an organism or community that the file does not name
4 reactions and 2 genes.
The model file names no subsystems; reactions are grouped by the subsystem or pathway that their identifiers have in BiGG, VMH, KEGG or MetaCyc, so a group may be only a fragment of its pathway.

reaction | equation | compartment | EC | gene rule | PMID
Acyl Carrier Protein Synthase | Coenzyme A + H2O => 2 H+ + Pantetheine 4'-phosphate + Adenosine 3',5'-bisphosphate | cytosol | 3.6.1.- | k141_85360_flag_0_multi_6_8961_len_7823_4 | -
Hydroxymethylpyrimidine kinase (CTP) | 4-Amino-5-hydroxymethyl-2-methylpyrimidine + CTP => 4-Amino-2-methyl-5-phosphomethylpyrimidine + CDP + H+ | cytosol | - | k141_596263_flag_1_multi_8_2328_len_19857_12 | -
Hydroxymethylpyrimidine kinase (UTP) | 4-Amino-5-hydroxymethyl-2-methylpyrimidine + UTP => 4-Amino-2-methyl-5-phosphomethylpyrimidine + H+ + UDP | cytosol | - | k141_596263_flag_1_multi_8_2328_len_19857_12 | -
Hydroxymethylpyrimidine kinase (GTP) | 4-Amino-5-hydroxymethyl-2-methylpyrimidine + GTP => 4-Amino-2-methyl-5-phosphomethylpyrimidine + GDP + H+ | cytosol | - | k141_596263_flag_1_multi_8_2328_len_19857_12 | -